Pathway: Atrazine degradation - Rhizobium leguminosarum bv. trifolii WSM1689
KEGG pathway rlb00791
Organism: Rhizobium leguminosarum bv. trifolii WSM1689 (Prokaryotes > Bacteria > Alphaproteobacteria > Rhizobium)
Genes are placed on KEGG's reference pathway by orthology. The organism may not use every step.
Class: Metabolism > Xenobiotics biodegradation and metabolism

[Reactions]
  Urea => CO2. Urea + H2O <=> CO2 + 2 Ammonia (R00131, EC 3.5.1.5). Catalysed by urease subunit alpha: ureC (RLEG3_27115); urease subunit beta: ureB (RLEG3_27130); urease subunit gamma: ureA (RLEG3_27140).
  Urea => Urea-1-carboxylate. ATP + Urea + HCO3- <=> ADP + Orthophosphate + Urea-1-carboxylate (R00774, EC 6.3.4.6). Catalysed by urea/guanidine carboxylase: RLEG3_00865.
  Urea-1-carboxylate => CO2. Urea-1-carboxylate + H2O <=> 2 CO2 + 2 Ammonia (R00005, EC 3.5.1.54). Catalysed by allophanate hydrolase: RLEG3_00860.
  Urea => HCO3-. Urea + 2 H2O <=> HCO3- + 2 Ammonia (R13420, EC 3.5.1.5). Catalysed by urease subunit alpha: ureC; urease subunit beta: ureB; urease subunit gamma: ureA.
  Hydroxyatrazine => N-Isopropylammelide. Hydroxyatrazine + H2O <=> N-Isopropylammelide + Ethylamine (R05559, EC 3.5.4.43). Catalysed by hydroxydechloroatrazine ethylaminohydrolase: RLEG3_02410.
  Cyanuric acid => 1-Carboxybiuret. Cyanuric acid + H2O <=> 1-Carboxybiuret (R12332, EC 3.5.2.15). Catalysed by cyanuric acid amidohydrolase: RLEG3_02325.
  Biuret => Urea-1-carboxylate. Biuret + H2O <=> Urea-1-carboxylate + Ammonia (R05563, EC 3.5.1.84). Catalysed by biuret amidohydrolase: RLEG3_02330, RLEG3_02315.
  2-Chloro-4-hydroxy-6-amino-1,3,5-triazine => Ammelide. 2-Chloro-4-hydroxy-6-amino-1,3,5-triazine + H2O <=> Ammelide + Hydrochloric acid (R06966, EC 3.5.4.43). Catalysed by hydroxydechloroatrazine ethylaminohydrolase: RLEG3_02410.
  ATP + Guanidine + HCO3- <=> ADP + Orthophosphate + Carboxyguanidine (R13626, EC 6.3.4.26). Catalysed by urea/guanidine carboxylase: RLEG3_00865.
